One subsystem of Accumulibacter_sp__SK-11_SEED_model (sandialabs/RetSynth), a genome-scale metabolic model of an organism or community that the file does not name: 9 reactions and 10 genes.
The model file names no subsystems; reactions are grouped by the subsystem or pathway that their identifiers have in BiGG, VMH, KEGG or MetaCyc, so a group may be only a fragment of its pathway.

reaction | equation | compartment | EC | gene rule | PMID
L-Glutamate:ferredoxin oxidoreductase (transaminating) | 2 Oxidizedferredoxin + 2 L-Glutamate ⇌ 2 H+ + 2 Reducedferredoxin + 2-Oxoglutarate + L-Glutamine | cytosol_0 | 1.4.7.1 | kb|g.215461.CDS.860 | -
3 Hydroxybutanoyl CoA NADP oxidoreductase | NADP + (R)-3-Hydroxybutanoyl-CoA ⇌ H+ + Acetoacetyl-CoA + NADPH | cytosol_0 | 1.1.1.36 | kb|g.215461.CDS.158 | -
(3S)-3-Carboxy-3-hydroxypropanoyl-CoA glyoxylate-lyase | Malyl-CoA ⇌ Glyoxalate + Acetyl-CoA | cytosol_0 | 4.1.3.24 | kb|g.215461.CDS.1389 | -
Isocitrate glyoxylate-lyase | Isocitrate ⇌ Succinate + Glyoxalate | cytosol_0 | 4.1.3.1 | kb|g.215461.CDS.3469 | -
2-Phosphoglycolate phosphohydrolase | H2O + 2-Phosphoglycolate → H+ + Phosphate + Glycolate | cytosol_0 | 3.1.3.18 | kb|g.215461.CDS.3760 | -
(S)-2-Hydroxy-acid:oxygen 2-oxidoreductase | O2 + Glycolate → Glyoxalate + H2O2 | cytosol_0 | 1.1.3.15 | unknown gene and kb|g.215461.CDS.247 | -
10-Formyltetrahydrofolate amidohydrolase | 10-Formyltetrahydrofolate + H2O → H+ + Tetrahydrofolate + Formate | cytosol_0 | 3.5.1.10 | kb|g.215461.CDS.1361 | -
Formate:NAD+ oxidoreductase | NAD + Formate → CO2 + NADH | cytosol_0 | 1.2.1.2 | kb|g.215461.CDS.3671 or kb|g.215461.CDS.144 | -
Hydroxypyruvate ketol-isomerase | Hydroxypyruvate ⇌ Tartronate semialdehyde | cytosol_0 | 5.3.1.22 | kb|g.215461.CDS.446 | -

Subsystem: Glyoxylate and dicarboxylate metabolism